Carbapenem biosynthesis - Ensifer adhaerens Casida A
KEGG pathway eah00332
Organism: Ensifer adhaerens Casida A (Prokaryotes > Bacteria > Alphaproteobacteria > Ensifer)
Genes are placed on KEGG's reference pathway by orthology. The organism may not use every step.
Class: Metabolism > Biosynthesis of other secondary metabolites

Reactions
  L-Glutamate => L-Glutamyl 5-phosphate. ATP + L-Glutamate <=> ADP + L-Glutamyl 5-phosphate (R00239, EC 2.7.2.11). Catalysed by glutamate 5-kinase: FA04_16805.
  L-Glutamyl 5-phosphate => L-Glutamate 5-semialdehyde. L-Glutamate 5-semialdehyde + Orthophosphate + NADP+ <=> L-Glutamyl 5-phosphate + NADPH + H+ (R03313, EC 1.2.1.41). Catalysed by glutamate-5-semialdehyde dehydrogenase: FA04_16810.
